Fatty acid biosynthesis in Streptococcus gallolyticus (strain ATCC 43143 / F-1867)
Subsystem of Path2Models BMID000000142072, a genome-scale metabolic model of Streptococcus gallolyticus (strain ATCC 43143 / F-1867). It holds 42 reactions and 11 genes.
The model assigns no subsystems; reactions are grouped by the KEGG pathway of their KEGG reaction, so a group may be only a fragment of its pathway. Arrows are two-way because the pipeline did not curate directions.

reaction | equation | compartment | EC | gene rule | PMID
MNXR1835_i: Hexadecanoyl-[acyl-carrier protein]:malonyl-CoA C-acyltransferase(decarboxylating, oxoacyl- and enoyl-reducing) | H(+) + NADH(2-) + trans-Hexadec-2-enoyl-[acp] <-> NAD(+) + palmitoyl-[acyl-carrier protein] | intracellular | 1.3.1.9, 2.3.1.86 | SGGB_0365 | -
MNXR36453_i: R07762 | CO(2) + 3-Oxostearoyl-[acp] + holo-[acyl-carrier protein] <-> carboxyacetyl-[acyl-carrier protein] + palmitoyl-[acyl-carrier protein] | intracellular | 2.3.1.179, 2.3.1.199, 2.3.1.41 | SGGB_0368 | -
MNXR1836_i: Hexadecanoyl-[acyl-carrier protein:malonyl-CoA C-acyltransferase(decarboxylating, oxoacyl- and enoyl-reducing and thioester-hydrolysing) | H(+) + trans-Hexadec-2-enoyl-[acp] + NADPH <-> NADP(+) + palmitoyl-[acyl-carrier protein] | intracellular | 1.3.1.10, 2.3.1.85 | SGGB_0365 | -
MNXR192_i: R07763 | H(+) + 3-Oxostearoyl-[acp] + NADPH <-> 3-Hydroxyoctadecanoyl-[acp] + NADP(+) | intracellular | 1.1.1.100 | SGGB_0367 or SGGB_1712 | -
MNXR148_i: R07764 | H2O + (2E)-Octadecenoyl-[acp] <-> 3-Hydroxyoctadecanoyl-[acp] | intracellular | 4.2.1.134 | SGGB_0370 | -
MNXR190_i: (3R)-3-Hydroxypalmitoyl-[acyl-carrier-protein]:NADP+ oxidoreductase | H(+) + 3-oxopalmitoyl-[acyl-carrier protein] + NADPH <-> (3R)-3-Hydroxypalmitoyl-[acyl-carrier protein] + NADP(+) | intracellular | 1.1.1.100, 2.3.1.85, 2.3.1.86 | SGGB_0367 or SGGB_1712 | -
MNXR146_i: (3R)-3-Hydroxypalmitoyl-[acyl-carrier-protein] hydro-lyase | H2O + trans-Hexadec-2-enoyl-[acp] <-> (3R)-3-Hydroxypalmitoyl-[acyl-carrier protein] | intracellular | 2.3.1.85, 2.3.1.86, 4.2.1.59, 4.2.1.61 | SGGB_0370 | -
MNXR188_i: (3R)-3-Hydroxytetradecanoyl-[acyl-carrier-protein]:NADP+ oxidoreductase | H(+) + 3-Oxotetradecanoyl-[acp] + NADPH <-> (3R)-3-Hydroxytetradecanoyl-[acyl-carrier protein] + NADP(+) | intracellular | 1.1.1.100, 2.3.1.85, 2.3.1.86 | SGGB_0367 or SGGB_1712 | -
MNXR144_i: (3R)-3-Hydroxypalmitoyl-[acyl-carrier-protein] hydro-lyase | H2O + trans-Tetradec-2-enoyl-[acp] <-> (3R)-3-Hydroxytetradecanoyl-[acyl-carrier protein] | intracellular | 2.3.1.85, 2.3.1.86, 4.2.1.59, 4.2.1.61 | SGGB_0370 | -
MNXR186_i: (3R)-3-Hydroxydodecanoyl-[acyl-carrier-protein]:NADP+ oxidoreductase | H(+) + 3-Oxododecanoyl-[acp] + NADPH <-> (R)-3-Hydroxydodecanoyl-[acp] + NADP(+) | intracellular | 1.1.1.100, 2.3.1.85, 2.3.1.86 | SGGB_0367 or SGGB_1712 | -
MNXR142_i: (3R)-3-Hydroxybutanoyl-[acyl-carrier-protein] hydro-lyase | H2O + trans-Dodec-2-enoyl-[acp] <-> (R)-3-Hydroxydodecanoyl-[acp] | intracellular | 2.3.1.85, 2.3.1.86, 4.2.1.58, 4.2.1.59, 4.2.1.60, 4.2.1.61 | SGGB_0370 | -
MNXR185_i: (3R)-3-Hydroxydecanoyl-[acyl-carrier-protein]:NADP+ oxidoreductase | H(+) + 3-Oxodecanoyl-[acp] + NADPH <-> (3R)-3-Hydroxydecanoyl-[acyl-carrier protein] + NADP(+) | intracellular | 1.1.1.100, 2.3.1.85, 2.3.1.86 | SGGB_0367 or SGGB_1712 | -
MNXR141_i: (3R)-3-Hydroxybutanoyl-[acyl-carrier-protein] hydro-lyase | H2O + trans-Dec-2-enoyl-[acp] <-> (3R)-3-Hydroxydecanoyl-[acyl-carrier protein] | intracellular | 2.3.1.85, 2.3.1.86, 4.2.1.58, 4.2.1.59, 4.2.1.60, 4.2.1.61 | SGGB_0370 | -
MNXR196_i: (3R)-3-Hydroxyoctanoyl-[acyl-carrier-protein]:NADP+ oxidoreductase | H(+) + 3-Oxooctanoyl-[acp] + NADPH <-> (3R)-3-Hydroxyoctanoyl-[acyl-carrier protein] + NADP(+) | intracellular | 1.1.1.100, 2.3.1.85, 2.3.1.86 | SGGB_0367 or SGGB_1712 | -
MNXR152_i: (3R)-3-Hydroxybutanoyl-[acyl-carrier-protein] hydro-lyase | H2O + trans-Oct-2-enoyl-[acp] <-> (3R)-3-Hydroxyoctanoyl-[acyl-carrier protein] | intracellular | 2.3.1.85, 2.3.1.86, 4.2.1.58, 4.2.1.59, 4.2.1.61 | SGGB_0370 | -
MNXR195_i: (3R)-3-Hydroxyhexanoyl-[acyl-carrier-protein]:NADP+ oxidoreductase | H(+) + 3-Oxohexanoyl-[acp] + NADPH <-> (R)-3-Hydroxyhexanoyl-[acp] + NADP(+) | intracellular | 1.1.1.100, 2.3.1.85, 2.3.1.86 | SGGB_0367 or SGGB_1712 | -
MNXR151_i: (3R)-3-Hydroxybutanoyl-[acyl-carrier-protein] hydro-lyase | H2O + trans-Hex-2-enoyl-[acp] <-> (R)-3-Hydroxyhexanoyl-[acp] | intracellular | 2.3.1.85, 2.3.1.86, 4.2.1.58, 4.2.1.59 | SGGB_0370 | -
MNXR15709_i: (3R)-3-Hydroxybutanoyl-[acyl-carrier protein]:NADP+ oxidoreductase | H(+) + acetoacetyl-[acyl-carrier protein] + NADPH <-> NADP(+) + (3R)-3-Hydroxybutanoyl-[acyl-carrier protein] | intracellular | 1.1.1.100, 2.3.1.85, 2.3.1.86 | SGGB_0367 or SGGB_1712 | -
MNXR7646_i: (3R)-3-Hydroxybutanoyl-[acyl-carrier-protein] hydro-lyase | H2O + But-2-enoyl-[acyl-carrier protein] <-> (3R)-3-Hydroxybutanoyl-[acyl-carrier protein] | intracellular | 4.2.1.58, 4.2.1.59 | SGGB_0370 | -
MNXR1832_i: Tetradecanoyl-[acyl-carrier protein]:malonyl-CoA C-acyltransferase(decarboxylating, oxoacyl- and enoyl-reducing and thioester-hydrolysing) | H(+) + trans-Tetradec-2-enoyl-[acp] + NADPH <-> NADP(+) + myristoyl-[acyl-carrier protein] | intracellular | 1.3.1.10, 2.3.1.85 | SGGB_0365 | -
MNXR1831_i: Tetradecanoyl-[acyl-carrier protein]:malonyl-CoA C-acyltransferase(decarboxylating, oxoacyl- and enoyl-reducing) | H(+) + NADH(2-) + trans-Tetradec-2-enoyl-[acp] <-> myristoyl-[acyl-carrier protein] + NAD(+) | intracellular | 1.3.1.9, 2.3.1.86 | SGGB_0365 | -
MNXR36129_i: Tetradecanoyl-[acyl-carrier protein]:malonyl-[acyl-carrier-protein] C-acyltransferase (decarboxylating) | CO(2) + 3-oxopalmitoyl-[acyl-carrier protein] + holo-[acyl-carrier protein] <-> carboxyacetyl-[acyl-carrier protein] + myristoyl-[acyl-carrier protein] | intracellular | 2.3.1.179, 2.3.1.180, 2.3.1.41, 2.3.1.85, 2.3.1.86 | SGGB_0368 | -
MNXR36022_i: Acyl-[acyl-carrier-protein]:malonyl-[acyl-carrier-protein] C-acyltransferase (decarboxylating) | acetyl-[acyl-carrier protein] + carboxyacetyl-[acyl-carrier protein] <-> acetoacetyl-[acyl-carrier protein] + CO(2) + holo-[acyl-carrier protein] | intracellular | 2.3.1.179, 2.3.1.180, 2.3.1.41, 2.3.1.85, 2.3.1.86 | SGGB_0363 or SGGB_0368 | -
MNXR35617_i: acetyl-CoA:[acyl-carrier-protein] S-acetyltransferase | CoA + acetyl-[acyl-carrier protein] <-> acetyl-CoA(4-) + holo-[acyl-carrier protein] | intracellular | 2.3.1.179, 2.3.1.180, 2.3.1.38, 2.3.1.41, 2.3.1.85, 2.3.1.86 | SGGB_0363 | -
MNXR54913_i: dodecanoyl-[acyl-carrier-protein]:malonyl-[acyl-carrier-protein] C-acyltransferase (decarboxylating) | CO(2) + 3-Oxotetradecanoyl-[acp] + holo-[acyl-carrier protein] <-> carboxyacetyl-[acyl-carrier protein] + a dodecanoyl-[acp] | intracellular | 2.3.1.179, 2.3.1.180, 2.3.1.41, 2.3.1.85, 2.3.1.86 | SGGB_0368 | -
MNXR55308_i: Dodecanoyl-[acyl-carrier protein]:malonyl-CoA C-acyltransferase(decarboxylating, oxoacyl- and enoyl-reducing) | H(+) + NADH(2-) + trans-Dodec-2-enoyl-[acp] <-> a dodecanoyl-[acp] + NAD(+) | intracellular | 1.3.1.9, 2.3.1.86 | SGGB_0365 | -
MNXR55309_i: Dodecanoyl-[acyl-carrier protein]: malonyl-CoA C-acyltransferase(decarboxylating, oxoacyl- and enoyl-reducing and thioester-hydrolysing) | H(+) + trans-Dodec-2-enoyl-[acp] + NADPH <-> NADP(+) + a dodecanoyl-[acp] | intracellular | 1.3.1.10, 2.3.1.85 | SGGB_0365 | -
MNXR1826_i: Decanoyl-[acyl-carrier protein]:malonyl-CoA C-acyltransferase(decarboxylating, oxoacyl- and enoyl-reducing and thioester-hydrolysing) | H(+) + trans-Dec-2-enoyl-[acp] + NADPH <-> decanoyl-[acyl-carrier protein] + NADP(+) | intracellular | 1.3.1.10, 2.3.1.85 | SGGB_0365 | -
MNXR1825_i: Decanoyl-[acyl-carrier protein]:malonyl-CoA C-acyltransferase(decarboxylating, oxoacyl- and enoyl-reducing) | H(+) + NADH(2-) + trans-Dec-2-enoyl-[acp] <-> decanoyl-[acyl-carrier protein] + NAD(+) | intracellular | 1.3.1.9, 2.3.1.86 | SGGB_0365 | -
MNXR36128_i: Decanoyl-[acyl-carrier protein]:malonyl-[acyl-carrier-protein] C-acyltransferase (decarboxylating) | CO(2) + 3-Oxododecanoyl-[acp] + holo-[acyl-carrier protein] <-> decanoyl-[acyl-carrier protein] + carboxyacetyl-[acyl-carrier protein] | intracellular | 2.3.1.179, 2.3.1.180, 2.3.1.41, 2.3.1.85, 2.3.1.86 | SGGB_0368 | -
MNXR36127_i: Octanoyl-[acyl-carrier protein]:malonyl-[acyl-carrier-protein] C-acyltransferase (decarboxylating) | CO(2) + 3-Oxodecanoyl-[acp] + holo-[acyl-carrier protein] <-> carboxyacetyl-[acyl-carrier protein] + octanoyl-[acyl-carrier protein] | intracellular | 2.3.1.179, 2.3.1.180, 2.3.1.41, 2.3.1.85, 2.3.1.86 | SGGB_0368 | -
MNXR36126_i: hexanoyl-[acyl-carrier protein]:malonyl-[acyl-carrier-protein] C-acyltransferase (decarboxylating) | CO(2) + 3-Oxooctanoyl-[acp] + holo-[acyl-carrier protein] <-> carboxyacetyl-[acyl-carrier protein] + Hexanoyl-[acp] | intracellular | 2.3.1.179, 2.3.1.180, 2.3.1.41, 2.3.1.85, 2.3.1.86 | SGGB_0368 | -
MNXR1845_i: Hexanoyl-[acyl-carrier protein]:malonyl-CoA C-acyltransferase(decarboxylating, oxoacyl- and enoyl-reducing) | H(+) + NADH(2-) + trans-Hex-2-enoyl-[acp] <-> Hexanoyl-[acp] + NAD(+) | intracellular | 1.3.1.9, 2.3.1.86 | SGGB_0365 | -
MNXR1846_i: Hexanoyl-[acyl-carrier protein]:oxoacyl- and enoyl-reducing and thioester-hydrolysing) | H(+) + trans-Hex-2-enoyl-[acp] + NADPH <-> Hexanoyl-[acp] + NADP(+) | intracellular | 1.3.1.10, 2.3.1.85 | SGGB_0365 | -
MNXR1848_i: Octanoyl-[acyl-carrier protein]:malonyl-CoA C-acyltransferase(decarboxylating, oxoacyl- and enoyl-reducing and thioester-hydrolysing) | H(+) + trans-Oct-2-enoyl-[acp] + NADPH <-> NADP(+) + octanoyl-[acyl-carrier protein] | intracellular | 1.3.1.10, 2.3.1.85 | SGGB_0365 | -
MNXR1844_i: Butyryl-[acyl-carrier protein]:malonyl-CoA C-acyltransferase(decarboxylating, oxoacyl- and enoyl-reducing and thioester-hydrolysing) | H(+) + But-2-enoyl-[acyl-carrier protein] + NADPH <-> Butyryl-[acp] + NADP(+) | intracellular | 1.3.1.10 | SGGB_0365 | -
MNXR1843_i: Butyryl-[acyl-carrier protein]:malonyl-CoA C-acyltransferase(decarboxylating, oxoacyl- and enoyl-reducing) | H(+) + NADH(2-) + But-2-enoyl-[acyl-carrier protein] <-> Butyryl-[acp] + NAD(+) | intracellular | 1.3.1.9, 2.3.1.86 | SGGB_0365 | -
MNXR36125_i: butyryl-[acyl-carrier protein]:malonyl-[acyl-carrier-protein] C-acyltransferase (decarboxylating) | CO(2) + 3-Oxohexanoyl-[acp] + holo-[acyl-carrier protein] <-> carboxyacetyl-[acyl-carrier protein] + Butyryl-[acp] | intracellular | 2.3.1.179, 2.3.1.180, 2.3.1.41, 2.3.1.85, 2.3.1.86 | SGGB_0368 | -
MNXR35619_i: Malonyl-CoA:[acyl-carrier-protein] S-malonyltransferase | CoA + carboxyacetyl-[acyl-carrier protein] <-> malonyl-CoA(5-) + holo-[acyl-carrier protein] | intracellular | 2.3.1.0, 2.3.1.39, 2.3.1.85, 2.3.1.86 | SGGB_0366 | -
MNXR358_i: Acetyl-CoA:carbon-dioxide ligase (ADP-forming) | H(+) + malonyl-CoA(5-) + ADP + phosphate <-> acetyl-CoA(4-) + ATP + bicarbonate | intracellular | 6.4.1.2 | SGGB_0369 or SGGB_0371 or SGGB_0372 or SGGB_0373 | -
MNXR1847_i: Octanoyl-[acyl-carrier protein]:malonyl-CoA C-acyltransferase(decarboxylating, oxoacyl- and enoyl-reducing) | H(+) + NADH(2-) + trans-Oct-2-enoyl-[acp] <-> NAD(+) + octanoyl-[acyl-carrier protein] | intracellular | 1.3.1.9, 2.3.1.86 | SGGB_0365 | -
MNXR1839_i: R07765 | H(+) + NADH(2-) + (2E)-Octadecenoyl-[acp] <-> Octadecanoyl-[acyl-carrier protein] + NAD(+) | intracellular | 1.3.1.93 | SGGB_0365 | -